A KEGG organism pathway
Organism: Escherichia coli K-12 W3110 (Prokaryotes > Bacteria > Enterobacteria > Escherichia)
Genes are placed on KEGG's reference pathway by orthology. The organism may not use every step.

Genes
- uvrB (JW0762): excinulease of nucleotide excision repair, DNA damage recognition component [K03702]
- mfd (JW1100): transcription-repair coupling factor [K03723; EC 5.6.2.4]
- uvrC (JW1898): excinuclease UvrABC, endonuclease subunit [K03703]
- ligA (JW2403): DNA ligase, NAD(+)-dependent [K01972; EC 6.5.1.2]
- ligB (JW3622): DNA ligase, NAD(+)-dependent [K01972; EC 6.5.1.2]
- uvrD (JW3786): DNA-dependent ATPase I and helicase II [K03657; EC 5.6.2.4]
- polA (JW3835): fused DNA polymerase I 5'->3' exonuclease, 3'->5' polymerase and 3'->5' exonuclease [K02335; EC 2.7.7.7]
- uvrA (JW4019): ATPase and DNA damage recognition protein of nucleotide excision repair excinuclease UvrABC [K03701]

This pathway is Nucleotide excision repair - Escherichia coli K-12 W3110.
KEGG pathway ecj03420
Class: Genetic Information Processing > Replication and repair

Nucleotide excision repair (NER) is a mechanism to recognize and repair bulky DNA damage caused by compounds, environmental carcinogens, and exposure to UV-light. In humans hereditary defects in the NER pathway are linked to at least three diseases: xeroderma pigmentosum (XP), Cockayne syndrome (CS), and trichothiodystrophy (TTD). The repair of damaged DNA involves at least 30 polypeptides within two different sub-pathways of NER known as transcription-coupled repair (TCR-NER) and global genome repair (GGR-NER). TCR refers to the expedited repair of lesions located in the actively transcribed strand of genes by RNA polymerase II (RNAP II). In GGR-NER the first step of damage recognition involves XPC-hHR23B complex together with XPE complex (in prokaryotes, uvrAB complex). The following steps of GGR-NER and TCR-NER are similar.

Related pathways
- RNA polymerase
